One subsystem of LR_RA (itsamit/BovineGut), a genome-scale metabolic model of an organism or community that the file does not name: 6 reactions and 6 genes.
The model file names no subsystems; reactions are grouped by the subsystem or pathway that their identifiers have in BiGG, VMH, KEGG or MetaCyc, so a group may be only a fragment of its pathway.

1. 4-hydroxy-5-phenyltetrahydro-1,3-oxazin-2-one:NAD+ oxidoreductase, EC 1.1.1.1
   4-Hydroxy-5-phenyltetrahydro-1,3-oxazin-2-one + NAD ⇌ 5-Phenyl-1,3-oxazinane-2,4-dione + NADH + H+  (c0ra)
   Genes: fig|6666666.1104744.peg.3680 or fig|6666666.1104744.peg.3371 or fig|6666666.1104744.peg.3437

2. alcophosphamide:NAD+ oxidoreductase, EC 1.1.1.1
   Aldophosphamide + NADH + H+ ⇌ Alcophosphamide + NAD  (c0ra)
   Genes: fig|6666666.1104744.peg.3371 or fig|6666666.1104744.peg.3437 or fig|6666666.1104744.peg.3680

3. 2-phenyl-1,3-propanediol monocarbamate:NAD+ oxidoreductase, EC 1.1.1.1
   2-Phenyl-1,3-propanediol monocarbamate + NAD ⇌ 3-Carbamoyl-2-phenylpropionaldehyde + NADH + H+  (c0ra)
   Genes: fig|6666666.1104744.peg.3680 or fig|6666666.1104744.peg.3437 or fig|6666666.1104744.peg.3371

4. 4-hydroxy-5-phenyltetrahydro-1,3-oxazin-2-one:NAD+ oxidoreductase, EC 1.1.1.1
   4-Hydroxy-5-phenyltetrahydro-1,3-oxazin-2-one + NAD ⇌ 5-Phenyl-1,3-oxazinane-2,4-dione + NADH + H+  (c0lr)
   Genes: fig|6666666.1104740.peg.1532 or fig|6666666.1104740.peg.1872 or fig|6666666.1104740.peg.721

5. alcophosphamide:NAD+ oxidoreductase, EC 1.1.1.1
   Aldophosphamide + NADH + H+ ⇌ Alcophosphamide + NAD  (c0lr)
   Genes: fig|6666666.1104740.peg.721 or fig|6666666.1104740.peg.1872 or fig|6666666.1104740.peg.1532

6. 2-phenyl-1,3-propanediol monocarbamate:NAD+ oxidoreductase, EC 1.1.1.1
   2-Phenyl-1,3-propanediol monocarbamate + NAD ⇌ 3-Carbamoyl-2-phenylpropionaldehyde + NADH + H+  (c0lr)
   Genes: fig|6666666.1104740.peg.1532 or fig|6666666.1104740.peg.1872 or fig|6666666.1104740.peg.721

Genes: fig|6666666.1104744.peg.3680, fig|6666666.1104744.peg.3371, fig|6666666.1104744.peg.3437, fig|6666666.1104740.peg.1532, fig|6666666.1104740.peg.1872, fig|6666666.1104740.peg.721

Subsystem: Drug metabolism - cytochrome P450